Cardiolipin Biosynthesis CL(14:0/14:1(9Z)/15:0/20:4(8Z,11Z,14Z,17Z)) (SMP0096324, PW097347)

Organism: Drosophila melanogaster
Category: Metabolite Pathway / Metabolic

Reactions
1. NADH + Dihydroxyacetone phosphate + Hydrogen Ion => NAD + Glycerol 3-phosphate; catalyst: Glycerol-3-phosphate dehydrogenase [NAD(+)], cytoplasmic (Gpdh)
2. Tetradecanoyl-CoA + Glycerol 3-phosphate => Coenzyme A + LPA(14:0/0:0); catalyst: BcDNA.GH07066 (mino)
3. LPA(14:0/0:0) + Myristoleoyl-CoA => Coenzyme A + PA(14:0/14:1(9Z)); catalyst: 1-acyl-sn-glycerol-3-phosphate acyltransferase (Agpat1)
4. Transport: PA(14:0/14:1(9Z)) [Mitochondrial Outer Membrane] => PA(14:0/14:1(9Z)) [Mitochondrial Inner Membrane]
5. PA(14:0/14:1(9Z)) + Cytidine triphosphate => CDP-DG(14:0/14:1(9Z)) + Pyrophosphate; catalyst: Phosphatidate cytidylyltransferase (CdsA-RA); EC 2.7.7.41
6. CDP-DG(14:0/14:1(9Z)) + Glycerol 3-phosphate => Cytidine monophosphate + PGP(14:0/14:1(9Z)); catalyst: CDP-diacylglycerol--glycerol-3-phosphate 3-phosphatidyltransferase (PL D); EC 2.7.8.5
7. Water + PGP(14:0/14:1(9Z)) => PG(14:0/14:1(9Z)) + Phosphate; catalyst: Phosphatidylglycerophosphatase and protein-tyrosine phosphatase 1 (PTPMT1)
8. PG(14:0/14:1(9Z)) + CDP-DG(15:0/20:4(8Z,11Z,14Z,17Z)) => Cytidine monophosphate + CL(14:0/14:1(9Z)/15:0/20:4(8Z,11Z,14Z,17Z)); catalyst: Probable cardiolipin synthase (CMP-forming) (CLS)

Linked pathways
Glycolysis via Dihydroxyacetone phosphate

Proteins
Phosphatidate cytidylyltransferase (CdsA-RA, B6IDT4); BcDNA.GH07066 (mino, Q9Y137); 1-acyl-sn-glycerol-3-phosphate acyltransferase (Agpat1, Q9VYJ4); Glycerol-3-phosphate dehydrogenase [NAD(+)], cytoplasmic (Gpdh, Q9VML0); CDP-diacylglycerol--glycerol-3-phosphate 3-phosphatidyltransferase (PL D, Q9VE36); Phosphatidylglycerophosphatase and protein-tyrosine phosphatase 1 (PTPMT1, Q9VCI6); Probable cardiolipin synthase (CMP-forming) (CLS, Q9VBN4)

Metabolites
CDP-DG(14:0/14:1(9Z)); CDP-DG(15:0/20:4(8Z,11Z,14Z,17Z)); CL(14:0/14:1(9Z)/15:0/20:4(8Z,11Z,14Z,17Z)); Coenzyme A; Cytidine monophosphate; Cytidine triphosphate; Dihydroxyacetone phosphate; Glycerol 3-phosphate; Hydrogen Ion; LPA(14:0/0:0); Myristoleoyl-CoA; NAD; NADH; PA(14:0/14:1(9Z)); PG(14:0/14:1(9Z)); PGP(14:0/14:1(9Z)); Phosphate; Pyrophosphate; Tetradecanoyl-CoA; Water

Summary
Cardiolipin (CL) is an important component of the inner mitochondrial membrane where it constitutes about 20% of the total lipid composition. It is essential for the optimal function of numerous enzymes that are involved in mitochondrial energy metabolism (Wikipedia). Cardiolipin biosynthesis occurs mainly in the mitochondria, but there also exists an alternative synthesis route for CDP-diacylglycerol that takes place in the endoplasmic reticulum. This second route may supplement this pathway. All membrane-localized enzymes are coloured dark green in the image. First, dihydroxyacetone phosphate (or glycerone phosphate) from glycolysis is used by the cytosolic enzyme glycerol-3-phosphate dehydrogenase [NAD(+)] to synthesize sn-glycerol 3-phosphate. Second, the mitochondrial outer membrane enzyme glycerol-3-phosphate acyltransferase esterifies an acyl-group to the sn-1 position of sn-glycerol 3-phosphate to form 1-acyl-sn-glycerol 3-phosphate (lysophosphatidic acid or LPA). Third, the enzyme 1-acyl-sn-glycerol-3-phosphate acyltransferase converts LPA into phosphatidic acid (PA or 1,2-diacyl-sn-glycerol 3-phosphate) by esterifying an acyl-group to the sn-2 position of the glycerol backbone. PA is then transferred to the inner mitochondrial membrane to continue cardiolipin synthesis. Fourth, magnesium-dependent phosphatidate cytidylyltransferase catalyzes the conversion of PA into CDP-diacylglycerol. Fifth, CDP-diacylglycerol--glycerol-3-phosphate 3-phosphatidyltransferase synthesizes phosphatidylglycerophosphate (PGP). Sixth, phosphatidylglycerophosphatase and protein-tyrosine phosphatase dephosphorylates PGP to form phosphatidylglycerol (PG). Last, cardiolipin synthase catalyzes the synthesis of cardiolipin by transferring a phosphatidyl group from a second CDP-diacylglycerol to PG. It requires a divalent metal cation cofactor.

References
PMID 21676256, PMID 22409430, PMID 21985965, PMID 10731132, PMID 12537568, PMID 12537572